One subsystem of blankName (saracardoso/Metabolic_Models), a genome-scale metabolic model of Homo sapiens: 4034 reactions and 586 genes (part 15 of 21).

2826. Transport of 13(S)-HPODE, Active
   13(S)-HPODE [cytosol] + ATP [cytosol] + H2O [cytosol] → ADP [cytosol] + H+ [cytosol] + Pi [cytosol] + 13(S)-HPODE [extracellular]
   Evidence: PMID 9831619, 5555776, 23104810 Closed in the default model.

2827. Transport of 13(S)-HPODE, Diffusion
   13(S)-HPODE [cytosol] ⇌ 13(S)-HPODE [extracellular]

2828. Transport of 5(S)-HETE, Active Transport
   5(S)-HETE [cytosol] + ATP [cytosol] + H2O [cytosol] → ADP [cytosol] + H+ [cytosol] + Pi [cytosol] + 5(S)-HETE [extracellular]
   Evidence: PMID 9831619, 5555776, 23104810 Closed in the default model.

2829. Transport of 5(S)-HETE, Diffusion
   5(S)-HETE [cytosol] ⇌ 5(S)-HETE [extracellular]

2830. Transport of Taurodeoxycholate
   ATP [cytosol] + H2O [cytosol] + taurodeoxycholate [cytosol] → ADP [cytosol] + H+ [cytosol] + Pi [cytosol] + taurodeoxycholate [extracellular]
   Genes: ABCB11 or ABCC3 or ABCC11 Closed in the default model.

2831. Transport of Prostaglandin A2, Intracellular
   prostaglandin A2 [mitochondria] → prostaglandin A2 [cytosol] Closed in the default model.

2832. Transport of Prostaglandin J2, Diffusion
   prostaglandin J2 [cytosol] → prostaglandin J2 [extracellular] Closed in the default model.

2833. Transport of Lipoxin A4, Proton Symport
   H+ [cytosol] + lipoxin A4 [cytosol] ⇌ H+ [extracellular] + lipoxin A4 [extracellular]
   Evidence: PMID 7810593

2834. Transport of Lipoxin B4, Proton Symport
   H+ [cytosol] + lipoxin B4 [cytosol] → H+ [extracellular] + lipoxin B4 [extracellular]
   Evidence: PMID 7810593 Closed in the default model.

2835. Transport of Anandamide, Diffusion
   anandamide [cytosol] ⇌ anandamide [extracellular]
   Evidence: PMID 15979096, 15930521

2836. Transport of 5, 6-EET, Active Transport
   5,6-EET [cytosol] + ATP [cytosol] + H2O [cytosol] → ADP [cytosol] + H+ [cytosol] + Pi [cytosol] + 5,6-EET [extracellular]
   Evidence: PMID 9831619, 5555776, 23104810 Closed in the default model.

2837. Transport of 5, 6-EET, Diffusion
   5,6-EET [cytosol] ⇌ 5,6-EET [extracellular]

2838. Transport of 8, 9-EET, Diffusion
   8,9-EET [cytosol] ⇌ 8,9-EET [extracellular]

2839. Transport of 8, 9-EET, Active Transport
   8,9-EET [cytosol] + ATP [cytosol] + H2O [cytosol] → ADP [cytosol] + H+ [cytosol] + Pi [cytosol] + 8,9-EET [extracellular]
   Evidence: PMID 9831619, 5555776, 23104810 Closed in the default model.

2840. Transport of 9 (10)-Epome, Active Transport
   9(10)-EpOME [cytosol] + ATP [cytosol] + H2O [cytosol] → ADP [cytosol] + H+ [cytosol] + Pi [cytosol] + 9(10)-EpOME [extracellular]
   Evidence: PMID 9831619, 5555776, 23104810 Closed in the default model.

2841. Transport of 9 (10)-Epome, Diffusion
   9(10)-EpOME [cytosol] ⇌ 9(10)-EpOME [extracellular]

2842. Transport of 12 (13)-Epome, FATP
   12(13)-EpOME [cytosol] + ATP [cytosol] + H2O [cytosol] → ADP [cytosol] + H+ [cytosol] + Pi [cytosol] + 12(13)-EpOME [extracellular]
   Evidence: PMID 9831619, 5555776, 23104810 Closed in the default model.

2843. Transport of 12 (13)-Epome, Diffusion
   12(13)-EpOME [cytosol] ⇌ 12(13)-EpOME [extracellular]

2844. Transport of 6-Oxo-Prostaglandin F1Alpha, Intracellular
   6-oxo-prostaglandin F1alpha [endoplasmic reticulum] ⇌ 6-oxo-prostaglandin F1alpha [cytosol]

2845. Transport of 5Beta-Cholestane-3Alpha, 7Alpha, 12Alpha, 24S, 25-Pentol, Active Transport
   ATP [cytosol] + H2O [cytosol] + 5beta-cholestane-3alpha,7alpha,12alpha,24s,25-pentol [cytosol] → ADP [cytosol] + H+ [cytosol] + Pi [cytosol] + 5beta-cholestane-3alpha,7alpha,12alpha,24s,25-pentol [extracellular]
   Genes: ABCB11 or ABCC3 or ABCC11 Closed in the default model.

2846. Active Transport of 8-Dehydrocholesterol
   ATP [cytosol] + H2O [cytosol] + 8-Dehydrocholesterol [cytosol] → ADP [cytosol] + H+ [cytosol] + Pi [cytosol] + 8-Dehydrocholesterol [extracellular] Closed in the default model.

2847. Transport of 8-Dehydrocholesterol, Diffusion
   8-Dehydrocholesterol [cytosol] → 8-Dehydrocholesterol [extracellular] Closed in the default model.

2848. Transport of Acetyl-Alanine
   N-acetyl-L-alanine [cytosol] → N-acetyl-L-alanine [extracellular] Closed in the default model.

2849. Transport of N-Acetyl-L-Asparagine
   N-acetyl-L-asparagine [cytosol] → N-acetyl-L-asparagine [extracellular] Closed in the default model.

2850. Transport for Beta-Hydroxy-Beta-Methylbutyrate
   beta-hydroxy-beta-methylbutyrate [cytosol] ⇌ beta-hydroxy-beta-methylbutyrate [extracellular]

2851. Transport of 6-Trans-Leukotriene B4, Active Transport
   6-trans-LTB4 [cytosol] + ATP [cytosol] + H2O [cytosol] → ADP [cytosol] + H+ [cytosol] + Pi [cytosol] + 6-trans-LTB4 [extracellular]
   Evidence: PMID 7966417

2852. Transport of Cis, Cis-11, 14-Eicosadienoyl Coenzyme A, Active Transport
   ATP [cytosol] + H2O [cytosol] + Cis,Cis-11,14-Eicosadienoic Acid [cytosol] → ADP [cytosol] + H+ [cytosol] + Pi [cytosol] + Cis,Cis-11,14-Eicosadienoic Acid [extracellular]
   Evidence: PMID 24653705, 9831619, 5555776, 23104810 Closed in the default model.

2853. Transport of Cis, Cis-11, 14-Eicosadienoyl Coenzyme A, Diffusion
   Cis,Cis-11,14-Eicosadienoic Acid [cytosol] ⇌ Cis,Cis-11,14-Eicosadienoic Acid [extracellular]

2854. Transport of Androsterone Sulfate
   androsterone sulfate [cytosol] ⇌ androsterone sulfate [extracellular]
   Evidence: PMID 20649839, 16317684

2855. Transport of 5, 12, 20-Trihete, Active Transport
   5,12,20-TriHETE [cytosol] + ATP [cytosol] + H2O [cytosol] → ADP [cytosol] + H+ [cytosol] + Pi [cytosol] + 5,12,20-TriHETE [extracellular]
   Evidence: PMID 7966417 Closed in the default model.

2856. Transport of Leukotriene B5, Active Transport
   ATP [cytosol] + H2O [cytosol] + leukotriene B5 [cytosol] → ADP [cytosol] + H+ [cytosol] + Pi [cytosol] + leukotriene B5 [extracellular]
   Evidence: PMID 7966417

2857. Intracellular Transport of Cortisone
   cortisone [endoplasmic reticulum] ⇌ cortisone [cytosol]
   Evidence: PMID 20649839, 16317684

2858. Extracellular Transport of Cortisone
   cortisone [cytosol] ⇌ cortisone [extracellular]
   Evidence: PMID 20649839, 16317684

2859. Transport of Dodecanedioic Acid by FATP
   ATP [cytosol] + H2O [cytosol] + Dodecanedioic Acid [cytosol] → ADP [cytosol] + H+ [cytosol] + Pi [cytosol] + Dodecanedioic Acid [extracellular]
   Evidence: PMID 24653705, 9831619, 5555776, 23104810 Closed in the default model.

2860. Transport of Dodecanedioic Acid by Diffusion
   Dodecanedioic Acid [cytosol] ⇌ Dodecanedioic Acid [extracellular]

2861. Transport of N-Formimidoyl-L-Glutamate
   N-formimino-L-glutamate [cytosol] → N-formimino-L-glutamate [extracellular] Closed in the default model.

2862. Transport of Galactitol
   galactitol [cytosol] ⇌ galactitol [extracellular]

2863. Transport of Glycerol-2-Phosphate
   2 H+ [cytosol] + Glycerol 2-Phosphate [cytosol] → 2 H+ [extracellular] + Glycerol 2-Phosphate [extracellular] Closed in the default model.

2864. Transport of Hexadecanediocacid by FATP
   ATP [cytosol] + H2O [cytosol] + Hexadecanediocacid [cytosol] → ADP [cytosol] + H+ [cytosol] + Pi [cytosol] + Hexadecanediocacid [extracellular]
   Evidence: PMID 24653705, 9831619, 5555776, 23104810 Closed in the default model.

2865. Transport of Hexadecanediocacid by Diffusion
   Hexadecanediocacid [cytosol] ⇌ Hexadecanediocacid [extracellular]
   Evidence: PMID 10331655, 11478366

2866. Transport of Homogentisate
   homogentisate [cytosol] ⇌ homogentisate [extracellular]

2867. Transport of Homocitrulline
   Homocitrulline [cytosol] ⇌ Homocitrulline [extracellular]

2868. 3- (3-Hydroxyphenyl)Propionate Transport via Proton Symport, Reversible into Caco 2 Cells
   H+ [extracellular] + 3-(3-Hydroxy-Phenyl)Propionate [extracellular] ⇌ H+ [cytosol] + 3-(3-Hydroxy-Phenyl)Propionate [cytosol]
   Evidence: PMID 15479001, 12663291, 12739169

2869. Transport of Hexanoate, Peroxisome
   hexanoyl-CoA [peroxisome] → hexanoyl-CoA [cytosol] Closed in the default model.

2870. MAR00169
   hexanoyl-CoA [cytosol] ⇌ hexanoyl-CoA [mitochondria]
   Genes: DBI

2871. Transport of Hexanoate, Cytosol
   hexanoyl-CoA [cytosol] ⇌ hexanoyl-CoA [extracellular]

2872. Transport of W-Carboxy Leukotriene B4, Active Transport
   20-COOH-LTB4 [cytosol] + ATP [cytosol] + H2O [cytosol] → ADP [cytosol] + H+ [cytosol] + Pi [cytosol] + 20-COOH-LTB4 [extracellular]
   Evidence: PMID 7966417 Closed in the default model.

2873. Transport of W-Hydroxyl Leukotriene B4, Intracellular Transport
   20-OH-LTB4 [endoplasmic reticulum] + ATP [endoplasmic reticulum] + H2O [endoplasmic reticulum] → 20-OH-LTB4 [cytosol] + ADP [endoplasmic reticulum] + H+ [endoplasmic reticulum] + Pi [endoplasmic reticulum]
   Evidence: PMID 7966417 Closed in the default model.

2874. Transport of W-Hydroxyl Leukotriene B4, Active Transport
   20-OH-LTB4 [cytosol] + ATP [cytosol] + H2O [cytosol] → ADP [cytosol] + H+ [cytosol] + Pi [cytosol] + 20-OH-LTB4 [extracellular]
   Evidence: PMID 7966417 Closed in the default model.

2875. Transport of L-Pipecolic Acid by Sodium Symport, Extracellular
   Na+ [cytosol] + L-pipecolate [cytosol] ⇌ Na+ [extracellular] + L-pipecolate [extracellular]
   Evidence: PMID 7464982

2876. Transport of L-Pipecolic Acid by Sodium Symport, Intracellular
   Na+ [cytosol] + L-pipecolate [cytosol] ⇌ L-pipecolate [peroxisome] + Na+ [peroxisome]
   Evidence: PMID 7464982

2877. Transport of Lathosterol, Energy Dependant
   ATP [cytosol] + H2O [cytosol] + lathosterol [cytosol] → ADP [cytosol] + H+ [cytosol] + Pi [cytosol] + lathosterol [extracellular] Closed in the default model.

2878. Transport of Lathosterol, Diffusion
   lathosterol [cytosol] ⇌ lathosterol [extracellular]

2879. Transport of (R)-Mevalonate
   (R)-mevalonate [cytosol] ⇌ (R)-mevalonate [extracellular]
   Evidence: PMID 3643925

2880. Transport of N- (Omega)-Hydroxyarginine, Diffusion
   N-(omega)-hydroxyarginine [cytosol] → N-(omega)-hydroxyarginine [extracellular] Closed in the default model.

2881. Transport of Phenylacetate by Diffusion
   phenylacetate [cytosol] ⇌ phenylacetate [extracellular]

2882. Transport of Erythro-5-Hydroxy-L-Lysinium, Diffusion
   L-hydroxylysine [cytosol] ⇌ L-hydroxylysine [extracellular]

2883. Transport of O-Phospho-L-Serine, Diffusion
   3-phosphoserine [cytosol] ⇌ 3-phosphoserine [extracellular]

2884. Transport of L-Saccharopinate, Intracellular
   saccharopine [cytosol] → saccharopine [mitochondria] Closed in the default model.

2885. Transport of L-Saccharopinate, Extracellular
   saccharopine [cytosol] → saccharopine [extracellular] Closed in the default model.

2886. Transport of Sebacic Acid by Diffusion
   Sebacicacid [cytosol] ⇌ Sebacicacid [extracellular]
   Evidence: PMID 20086080, 16829065, 19801636, 10446294

2887. Transport of Suberic Acid by Diffusion
   Suberic Acid [cytosol] ⇌ Suberic Acid [extracellular]
   Evidence: PMID 20086080, 16829065, 19801636, 10446294

2888. Transport of Cis-5, 8-Tetradecadienoic Acid, Active Transport
   ATP [cytosol] + H2O [cytosol] + Cia-5,8, Tetradecadienoic Acid [cytosol] → ADP [cytosol] + H+ [cytosol] + Pi [cytosol] + Cia-5,8, Tetradecadienoic Acid [extracellular]
   Evidence: PMID 24653705, 9831619, 5555776, 23104810 Closed in the default model.

2889. Transport of Cis-5, 8-Tetradecadienoic Acid, Diffusion
   Cia-5,8, Tetradecadienoic Acid [cytosol] → Cia-5,8, Tetradecadienoic Acid [extracellular] Closed in the default model.

2890. Transport of L-Threonate by Active Transport
   ATP [cytosol] + H2O [cytosol] + threonate [cytosol] → ADP [cytosol] + H+ [cytosol] + Pi [cytosol] + threonate [extracellular]
   Evidence: PMID 10420182 Closed in the default model.

2891. Transport of Urocanate
   urocanate [cytosol] ⇌ urocanate [extracellular]

2892. Transport of W-Hydroxyl Arachidonic Acid, Intracellular
   10-HETE [endoplasmic reticulum] + ATP [endoplasmic reticulum] + H2O [endoplasmic reticulum] → 10-HETE [cytosol] + ADP [endoplasmic reticulum] + H+ [endoplasmic reticulum] + Pi [endoplasmic reticulum]
   Evidence: PMID 24653705, 9831619, 5555776, 23104810 Closed in the default model.

2893. Transport of Acetyl Isoleucine, Intracellular
   Acetyl Isoleucine (Chemspider Id: 9964364) [mitochondria] → Acetyl Isoleucine (Chemspider Id: 9964364) [cytosol] Closed in the default model.

2894. Transport of Acetyl Isoleucine, Extracellular
   Acetyl Isoleucine (Chemspider Id: 9964364) [cytosol] → Acetyl Isoleucine (Chemspider Id: 9964364) [extracellular] Closed in the default model.

2895. Transport of Acetyl Leucine, Intracellular
   N-Acetylleucine [mitochondria] → N-Acetylleucine [cytosol] Closed in the default model.

2896. Transport of Acetyl Leucine, Extracellular
   N-Acetylleucine [cytosol] → N-Acetylleucine [extracellular] Closed in the default model.

2897. Transport of Acetyl Homoserine, Intracellular
   Acetylhomoserine [mitochondria] → Acetylhomoserine [cytosol] Closed in the default model.

2898. Transport of Acetyl Homoserine, Extracellular
   Acetylhomoserine [cytosol] → Acetylhomoserine [extracellular] Closed in the default model.

2899. Transport of Phenylacetylglycine, Extracellular
   Phenylacetylglycine_phacgly [cytosol] → Phenylacetylglycine_phacgly [extracellular] Closed in the default model.

2900. Transport of Estriol
   ATP [cytosol] + estriol [cytosol] + H2O [cytosol] → ADP [cytosol] + estriol [extracellular] + H+ [cytosol] + Pi [cytosol]
   Evidence: PMID 19489700 Closed in the default model.

2901. P-Cresol Uptake into the Liver
   P-Cresol [extracellular] → P-Cresol [cytosol]
   Evidence: PMID 21343587 Closed in the default model.

2902. Transport of Trehalose, Reversible
   trehalose [extracellular] → trehalose [cytosol]
   Evidence: PMID 12065209 Closed in the default model.

2903. Transport of 16Alpha-Hydroxyestrone
   16alpha-hydroxyestrone [cytosol] ⇌ 16alpha-hydroxyestrone [extracellular]
   Evidence: PMID 24870542

2904. Transport of Maltotetraose, Reversible
   maltotetraose [extracellular] ⇌ maltotetraose [cytosol]
   Evidence: PMID 24870542

2905. Transport of 6,7-Dihydrobiopterin
   dihydrobiopterin [cytosol] ⇌ dihydrobiopterin [extracellular]
   Evidence: PMID 24870542

2906. Transport of AlaArgCys, Extracellular
   H+ [extracellular] + Alanyl-Arginyl-Cysteine [extracellular] → H+ [cytosol] + Alanyl-Arginyl-Cysteine [cytosol]
   Genes: SLC15A1 or SLC15A2 Closed in the default model.

2907. Transport of AlaArgGly, Extracellular
   H+ [extracellular] + Alanyl-Arginyl-Glycine [extracellular] → H+ [cytosol] + Alanyl-Arginyl-Glycine [cytosol]
   Genes: SLC15A1 or SLC15A2 Closed in the default model.

2908. Transport of AlaAsnLeu, Extracellular
   H+ [extracellular] + Alanyl-Asparaginyl-Leucine [extracellular] → H+ [cytosol] + Alanyl-Asparaginyl-Leucine [cytosol]
   Genes: SLC15A1 or SLC15A2 Closed in the default model.

2909. Transport of AlaGlyLys, Extracellular
   H+ [extracellular] + Alanyl-Glycyl-Lysine [extracellular] → H+ [cytosol] + Alanyl-Glycyl-Lysine [cytosol]
   Genes: SLC15A1 or SLC15A2 Closed in the default model.

2910. Transport of AlaHisAla, Extracellular
   H+ [extracellular] + Alanyl-Histidyl-Alanine [extracellular] → H+ [cytosol] + Alanyl-Histidyl-Alanine [cytosol]
   Genes: SLC15A1 or SLC15A2 Closed in the default model.

2911. Transport of AlaLysThr, Extracellular
   H+ [extracellular] + Alanyl-Lysine-Threonine [extracellular] → H+ [cytosol] + Alanyl-Lysine-Threonine [cytosol]
   Genes: SLC15A1 or SLC15A2 Closed in the default model.

2912. Transport of ArgAlaAla, Extracellular
   H+ [extracellular] + Arginyl-Alanyl-Alanine [extracellular] → H+ [cytosol] + Arginyl-Alanyl-Alanine [cytosol]
   Genes: SLC15A1 or SLC15A2 Closed in the default model.

2913. Transport of ArgAlaPhe, Extracellular
   H+ [extracellular] + Arginyl-Alanine-Phenylalanine [extracellular] → H+ [cytosol] + Arginyl-Alanine-Phenylalanine [cytosol]
   Genes: SLC15A1 or SLC15A2 Closed in the default model.

2914. Transport of ArgAlaThr, Extracellular
   H+ [extracellular] + Arginyl-Alanyl-Threonine [extracellular] → H+ [cytosol] + Arginyl-Alanyl-Threonine [cytosol]
   Genes: SLC15A1 or SLC15A2 Closed in the default model.

2915. Transport of ArgArg, Extracellular
   H+ [extracellular] + Arginyl-Arginine [extracellular] → H+ [cytosol] + Arginyl-Arginine [cytosol]
   Genes: SLC15A1 or SLC15A2 Closed in the default model.

2916. Transport of ArgArgLys, Extracellular
   H+ [extracellular] + Arginyl-Arginyl-Lysine [extracellular] → H+ [cytosol] + Arginyl-Arginyl-Lysine [cytosol]
   Genes: SLC15A1 or SLC15A2 Closed in the default model.

2917. Transport of ArgArgMet, Extracellular
   H+ [extracellular] + Arginyl-Arginyl-Metheonine [extracellular] → H+ [cytosol] + Arginyl-Arginyl-Metheonine [cytosol]
   Genes: SLC15A1 or SLC15A2 Closed in the default model.

2918. Transport of ArgCysGly, Extracellular
   H+ [extracellular] + Arginyl-Cystinyl-Glycine [extracellular] → H+ [cytosol] + Arginyl-Cystinyl-Glycine [cytosol]
   Genes: SLC15A1 or SLC15A2 Closed in the default model.

2919. Transport of ArgCysSer, Extracellular
   H+ [extracellular] + Arginyl-Cystinyl-Serine [extracellular] → H+ [cytosol] + Arginyl-Cystinyl-Serine [cytosol]
   Genes: SLC15A1 or SLC15A2 Closed in the default model.

2920. Transport of ArgGluGlu, Extracellular
   H+ [extracellular] + Arginyl-Glutamyl-Glutamate [extracellular] → H+ [cytosol] + Arginyl-Glutamyl-Glutamate [cytosol]
   Genes: SLC15A1 or SLC15A2 Closed in the default model.

2921. Transport of ArgGluPro, Extracellular
   H+ [extracellular] + Arginyl-Glutamyl-Proline [extracellular] → H+ [cytosol] + Arginyl-Glutamyl-Proline [cytosol]
   Genes: SLC15A1 or SLC15A2 Closed in the default model.

2922. Transport of ArgGlyGly, Extracellular
   H+ [extracellular] + Arginyl-Glycyl-Glycine [extracellular] → H+ [cytosol] + Arginyl-Glycyl-Glycine [cytosol]
   Genes: SLC15A1 or SLC15A2 Closed in the default model.

2923. Transport of ArgHisThr, Extracellular
   H+ [extracellular] + Arginyl-Histidyl-Threonine [extracellular] → H+ [cytosol] + Arginyl-Histidyl-Threonine [cytosol]
   Genes: SLC15A1 or SLC15A2 Closed in the default model.

2924. Transport of ArgLeuPhe, Extracellular
   H+ [extracellular] + Arginyl-Leucyl-Phenylalanine [extracellular] → H+ [cytosol] + Arginyl-Leucyl-Phenylalanine [cytosol]
   Genes: SLC15A1 or SLC15A2 Closed in the default model.

2925. Transport of ArgLysAsp, Extracellular
   H+ [extracellular] + Arginyl-Lysyl-Aspartate [extracellular] → H+ [cytosol] + Arginyl-Lysyl-Aspartate [cytosol]
   Genes: SLC15A1 or SLC15A2 Closed in the default model.

2926. Transport of ArgPheArg, Extracellular
   H+ [extracellular] + Arginyl-Phenylalanine-Arginine [extracellular] → H+ [cytosol] + Arginyl-Phenylalanine-Arginine [cytosol]
   Genes: SLC15A1 or SLC15A2 Closed in the default model.

2927. Transport of ArgProMet, Extracellular
   H+ [extracellular] + Arginyl-Prolyl-Methionine [extracellular] → H+ [cytosol] + Arginyl-Prolyl-Methionine [cytosol]
   Genes: SLC15A1 or SLC15A2 Closed in the default model.

2928. Transport of ArgProThr, Extracellular
   H+ [extracellular] + Arginyl-Prolyl-Threonine [extracellular] → H+ [cytosol] + Arginyl-Prolyl-Threonine [cytosol]
   Genes: SLC15A1 or SLC15A2 Closed in the default model.

2929. Transport of ArgSerSer, Extracellular
   H+ [extracellular] + Arginyl-Seryl-Serine [extracellular] → H+ [cytosol] + Arginyl-Seryl-Serine [cytosol]
   Genes: SLC15A1 or SLC15A2 Closed in the default model.

2930. Transport of ArgtyrVal, Extracellular
   H+ [extracellular] + Argtyrval [extracellular] → H+ [cytosol] + Argtyrval [cytosol]
   Genes: SLC15A1 or SLC15A2 Closed in the default model.

2931. Transport of ArgValCys, Extracellular
   H+ [extracellular] + Arginyl-Valyl-Cysteine [extracellular] → H+ [cytosol] + Arginyl-Valyl-Cysteine [cytosol]
   Genes: SLC15A1 or SLC15A2 Closed in the default model.

2932. Transport of ArgValTrp, Extracellular
   H+ [extracellular] + Arginyl-Valyl-Tryptophan [extracellular] → H+ [cytosol] + Arginyl-Valyl-Tryptophan [cytosol]
   Genes: SLC15A1 or SLC15A2 Closed in the default model.

2933. Transport of AsnAsnArg, Extracellular
   H+ [extracellular] + Asparaginyl-Asparaginyl-Arginine [extracellular] → H+ [cytosol] + Asparaginyl-Asparaginyl-Arginine [cytosol]
   Genes: SLC15A1 or SLC15A2 Closed in the default model.

2934. Transport of AsnCysCys, Extracellular
   H+ [extracellular] + Asparaginyl-Cysteinyl-Cysteine [extracellular] → H+ [cytosol] + Asparaginyl-Cysteinyl-Cysteine [cytosol]
   Genes: SLC15A1 or SLC15A2 Closed in the default model.

2935. Transport of AsnMetPro, Extracellular
   H+ [extracellular] + Asparaginyl-Methionyl-Proline [extracellular] → H+ [cytosol] + Asparaginyl-Methionyl-Proline [cytosol]
   Genes: SLC15A1 or SLC15A2 Closed in the default model.

2936. Transport of AsnPheAsp, Extracellular
   H+ [extracellular] + Asparaginyl-Phenylalanyl-Aspartate [extracellular] → H+ [cytosol] + Asparaginyl-Phenylalanyl-Aspartate [cytosol]
   Genes: SLC15A1 or SLC15A2 Closed in the default model.

2937. Transport of AsnPheCys, Extracellular
   H+ [extracellular] + Asparaginyl-Phenylalanyl-Cysteine [extracellular] → H+ [cytosol] + Asparaginyl-Phenylalanyl-Cysteine [cytosol]
   Genes: SLC15A1 or SLC15A2 Closed in the default model.

2938. Transport of AsntyrGly, Extracellular
   H+ [extracellular] + Asparaginyl-Tyrosyl-Glycine [extracellular] → H+ [cytosol] + Asparaginyl-Tyrosyl-Glycine [cytosol]
   Genes: SLC15A1 or SLC15A2 Closed in the default model.

2939. Transport of AsntyrPhe, Extracellular
   H+ [extracellular] + Asparaginyl-Tyrosyl-Phenylalanine [extracellular] → H+ [cytosol] + Asparaginyl-Tyrosyl-Phenylalanine [cytosol]
   Genes: SLC15A1 or SLC15A2 Closed in the default model.

2940. Transport of AsntyrThr, Extracellular
   H+ [extracellular] + Asparaginyl-Tyrosyl-Threonine [extracellular] → H+ [cytosol] + Asparaginyl-Tyrosyl-Threonine [cytosol]
   Genes: SLC15A1 or SLC15A2 Closed in the default model.

2941. Transport of AspAlaArg, Extracellular
   H+ [extracellular] + Asparaginyl-Alanyl-Arginine [extracellular] → H+ [cytosol] + Asparaginyl-Alanyl-Arginine [cytosol]
   Genes: SLC15A1 or SLC15A2 Closed in the default model.

2942. Transport of AspAsnGlu, Extracellular
   H+ [extracellular] + Aspartyl-Asparaginyl-Glutamate [extracellular] → H+ [cytosol] + Aspartyl-Asparaginyl-Glutamate [cytosol]
   Genes: SLC15A1 or SLC15A2 Closed in the default model.

2943. Transport of AspGlu, Extracellular
   H+ [extracellular] + Aspartyl-Glutamate [extracellular] → H+ [cytosol] + Aspartyl-Glutamate [cytosol]
   Genes: SLC15A1 or SLC15A2 Closed in the default model.

2944. Transport of AspGluPro, Extracellular
   H+ [extracellular] + Aspartyl-Glutamyl-Proline [extracellular] → H+ [cytosol] + Aspartyl-Glutamyl-Proline [cytosol]
   Genes: SLC15A1 or SLC15A2 Closed in the default model.

2945. Transport of AspGluTrp, Extracellular
   H+ [extracellular] + Aspartyl-Glutamyl-Tryptophan [extracellular] → H+ [cytosol] + Aspartyl-Glutamyl-Tryptophan [cytosol]
   Genes: SLC15A1 or SLC15A2 Closed in the default model.

2946. Transport of AspHisCys, Extracellular
   H+ [extracellular] + Aspartyl-Histidyl-Cysteine [extracellular] → H+ [cytosol] + Aspartyl-Histidyl-Cysteine [cytosol]
   Genes: SLC15A1 or SLC15A2 Closed in the default model.

2947. Transport of AspHisPro, Extracellular
   H+ [extracellular] + Aspartyl-Histidyl-Proline [extracellular] → H+ [cytosol] + Aspartyl-Histidyl-Proline [cytosol]
   Genes: SLC15A1 or SLC15A2 Closed in the default model.

2948. Transport of AspLysGlu, Extracellular
   H+ [extracellular] + Aspartyl-Lysyl-Glutamate [extracellular] → H+ [cytosol] + Aspartyl-Lysyl-Glutamate [cytosol]
   Genes: SLC15A1 or SLC15A2 Closed in the default model.

2949. Transport of AspLysHis, Extracellular
   H+ [extracellular] + Aspartyl-Lysyl-Histidine [extracellular] → H+ [cytosol] + Aspartyl-Lysyl-Histidine [cytosol]
   Genes: SLC15A1 or SLC15A2 Closed in the default model.

2950. Transport of AspMetAsp, Extracellular
   H+ [extracellular] + Aspartyl-Methionyl-Aspartate [extracellular] → H+ [cytosol] + Aspartyl-Methionyl-Aspartate [cytosol]
   Genes: SLC15A1 or SLC15A2 Closed in the default model.

2951. Transport of AspProLys, Extracellular
   H+ [extracellular] + Aspartyl-Prolyl-Lysine [extracellular] → H+ [cytosol] + Aspartyl-Prolyl-Lysine [cytosol]
   Genes: SLC15A1 or SLC15A2 Closed in the default model.

2952. Transport of AspValAsn, Extracellular
   H+ [extracellular] + Aspartyl-Valyl-Asparagine [extracellular] → H+ [cytosol] + Aspartyl-Valyl-Asparagine [cytosol]
   Genes: SLC15A1 or SLC15A2 Closed in the default model.

2953. Transport of CysAsnMet, Extracellular
   H+ [extracellular] + Cystyl-Asparaginyl-Methionine [extracellular] → H+ [cytosol] + Cystyl-Asparaginyl-Methionine [cytosol]
   Genes: SLC15A1 or SLC15A2 Closed in the default model.

2954. Transport of CysAspPhe, Extracellular
   H+ [extracellular] + Cystyl-Aspartyl-Phenylalanine [extracellular] → H+ [cytosol] + Cystyl-Aspartyl-Phenylalanine [cytosol]
   Genes: SLC15A1 or SLC15A2 Closed in the default model.

2955. Transport of CysCys, Extracellular
   H+ [extracellular] + Cystyl-Cysteine [extracellular] → H+ [cytosol] + Cystyl-Cysteine [cytosol]
   Genes: SLC15A1 or SLC15A2 Closed in the default model.

2956. Transport of CysGlnMet, Extracellular
   H+ [extracellular] + Cystyl-Glutaminyl-Methionine [extracellular] → H+ [cytosol] + Cystyl-Glutaminyl-Methionine [cytosol]
   Genes: SLC15A1 or SLC15A2 Closed in the default model.

2957. Transport of CysGluHis, Extracellular
   H+ [extracellular] + Cystyl-Glutamyl-Histidine [extracellular] → H+ [cytosol] + Cystyl-Glutamyl-Histidine [cytosol]
   Genes: SLC15A1 or SLC15A2 Closed in the default model.

2958. Transport of CysGluTrp, Extracellular
   H+ [extracellular] + Cystyl-Glutamyl-Tryptophan [extracellular] → H+ [cytosol] + Cystyl-Glutamyl-Tryptophan [cytosol]
   Genes: SLC15A1 or SLC15A2 Closed in the default model.

2959. Transport of CysLeuThr, Extracellular
   H+ [extracellular] + Cystyl-Leucyl-Threonine [extracellular] → H+ [cytosol] + Cystyl-Leucyl-Threonine [cytosol]
   Genes: SLC15A1 or SLC15A2 Closed in the default model.

2960. Transport of CysSerMet, Extracellular
   H+ [extracellular] + Cystyl-Seryl-Methionine [extracellular] → H+ [cytosol] + Cystyl-Seryl-Methionine [cytosol]
   Genes: SLC15A1 or SLC15A2 Closed in the default model.

2961. Transport of CystyrAsn, Extracellular
   H+ [extracellular] + Cystyl-Tyrosyl-Asparagine [extracellular] → H+ [cytosol] + Cystyl-Tyrosyl-Asparagine [cytosol]
   Genes: SLC15A1 or SLC15A2 Closed in the default model.

2962. Transport of GlnAsnGln, Extracellular
   H+ [extracellular] + Glutaminyl-Asparaginyl-Glutamine [extracellular] → H+ [cytosol] + Glutaminyl-Asparaginyl-Glutamine [cytosol]
   Genes: SLC15A1 or SLC15A2 Closed in the default model.

2963. Transport of GlnHisHis, Extracellular
   H+ [extracellular] + Glutaminyl-Histidyl-Histidine [extracellular] → H+ [cytosol] + Glutaminyl-Histidyl-Histidine [cytosol]
   Genes: SLC15A1 or SLC15A2 Closed in the default model.

2964. Transport of GlnHisLys, Extracellular
   H+ [extracellular] + Glutaminyl-Histidyl-Lysine [extracellular] → H+ [cytosol] + Glutaminyl-Histidyl-Lysine [cytosol]
   Genes: SLC15A1 or SLC15A2 Closed in the default model.

2965. Transport of GlnLysLys, Extracellular
   H+ [extracellular] + Glutaminyl-Lysyl-Lysine [extracellular] → H+ [cytosol] + Glutaminyl-Lysyl-Lysine [cytosol]
   Genes: SLC15A1 or SLC15A2 Closed in the default model.

2966. Transport of GlnLysTrp, Extracellular
   H+ [extracellular] + Glutaminyl-Lysyl-Tryptophan [extracellular] → H+ [cytosol] + Glutaminyl-Lysyl-Tryptophan [cytosol]
   Genes: SLC15A1 or SLC15A2 Closed in the default model.

2967. Transport of GlnProGlu, Extracellular
   H+ [extracellular] + Glutaminyl-Prolyl-Glutamate [extracellular] → H+ [cytosol] + Glutaminyl-Prolyl-Glutamate [cytosol]
   Genes: SLC15A1 or SLC15A2 Closed in the default model.

2968. Transport of GlnTrpGlu, Extracellular
   H+ [extracellular] + Glutaminyl-Tryptophanyl-Glutamate [extracellular] → H+ [cytosol] + Glutaminyl-Tryptophanyl-Glutamate [cytosol]
   Genes: SLC15A1 or SLC15A2 Closed in the default model.

2969. Transport of GlntyrLeu, Extracellular
   H+ [extracellular] + Glutaminyl-Tyrosyl-Leucine [extracellular] → H+ [cytosol] + Glutaminyl-Tyrosyl-Leucine [cytosol]
   Genes: SLC15A1 or SLC15A2 Closed in the default model.

2970. Transport of GluArgLeu, Extracellular
   H+ [extracellular] + Glutaminyl-Arginyl-Leucine [extracellular] → H+ [cytosol] + Glutaminyl-Arginyl-Leucine [cytosol]
   Genes: SLC15A1 or SLC15A2 Closed in the default model.

2971. Transport of GluAsnLeu, Extracellular
   H+ [extracellular] + Glutaminyl-Asparaginyl-Leucine [extracellular] → H+ [cytosol] + Glutaminyl-Asparaginyl-Leucine [cytosol]
   Genes: SLC15A1 or SLC15A2 Closed in the default model.

2972. Transport of GluGlu, Extracellular
   H+ [extracellular] + Glutamyl-Glutamate [extracellular] → H+ [cytosol] + Glutamyl-Glutamate [cytosol]
   Genes: SLC15A1 or SLC15A2 Closed in the default model.

2973. Transport of GluIleLys, Extracellular
   H+ [extracellular] + Glutamyl-Isoleucyl-Lysine [extracellular] → H+ [cytosol] + Glutamyl-Isoleucyl-Lysine [cytosol]
   Genes: SLC15A1 or SLC15A2 Closed in the default model.

2974. Transport of GluLeu, Extracellular
   H+ [extracellular] + Glutamyl-Leucine [extracellular] → H+ [cytosol] + Glutamyl-Leucine [cytosol]
   Genes: SLC15A1 or SLC15A2 Closed in the default model.

2975. Transport of GluMet, Extracellular
   H+ [extracellular] + Glutamyl-Methionine [extracellular] → H+ [cytosol] + Glutamyl-Methionine [cytosol]
   Genes: SLC15A1 or SLC15A2 Closed in the default model.

2976. Transport of GluMetHis, Extracellular
   H+ [extracellular] + Glutamyl-Methioninyl-Histidine [extracellular] → H+ [cytosol] + Glutamyl-Methioninyl-Histidine [cytosol]
   Genes: SLC15A1 or SLC15A2 Closed in the default model.

2977. Transport of GluThr, Extracellular
   H+ [extracellular] + Glutamyl-Threonine [extracellular] → H+ [cytosol] + Glutamyl-Threonine [cytosol]
   Genes: SLC15A1 or SLC15A2 Closed in the default model.

2978. Transport of GluThrLys, Extracellular
   H+ [extracellular] + Glutamyl-Threonyl-Lysine [extracellular] → H+ [cytosol] + Glutamyl-Threonyl-Lysine [cytosol]
   Genes: SLC15A1 or SLC15A2 Closed in the default model.

2979. Transport of GluTrpAla, Extracellular
   H+ [extracellular] + Glutamyl-Tryptophanyl-Alanine [extracellular] → H+ [cytosol] + Glutamyl-Tryptophanyl-Alanine [cytosol]
   Genes: SLC15A1 or SLC15A2 Closed in the default model.

2980. Transport of GlyHisAsn, Extracellular
   H+ [extracellular] + Glycyl-Histidyl-Asparagine [extracellular] → H+ [cytosol] + Glycyl-Histidyl-Asparagine [cytosol]
   Genes: SLC15A1 or SLC15A2 Closed in the default model.

2981. Transport of GlyHisLys, Extracellular
   H+ [extracellular] + Glycyl-Histidyl-Lysine [extracellular] → H+ [cytosol] + Glycyl-Histidyl-Lysine [cytosol]
   Genes: SLC15A1 or SLC15A2 Closed in the default model.

2982. Transport of GlyLysCys, Extracellular
   H+ [extracellular] + Glycyl-Lysyl-Cysteine [extracellular] → H+ [cytosol] + Glycyl-Lysyl-Cysteine [cytosol]
   Genes: SLC15A1 or SLC15A2 Closed in the default model.

2983. Transport of GlyLysPhe, Extracellular
   H+ [extracellular] + Glycyl-Lysyl-Phenylalanine [extracellular] → H+ [cytosol] + Glycyl-Lysyl-Phenylalanine [cytosol]
   Genes: SLC15A1 or SLC15A2 Closed in the default model.

2984. Transport of GlytyrLys, Extracellular
   H+ [extracellular] + Glycyl-Tyrosyl-Lysine [extracellular] → H+ [cytosol] + Glycyl-Tyrosyl-Lysine [cytosol]
   Genes: SLC15A1 or SLC15A2 Closed in the default model.

2985. Transport of GlyValHis, Extracellular
   H+ [extracellular] + Glycyl-Valyl-Histidine [extracellular] → H+ [cytosol] + Glycyl-Valyl-Histidine [cytosol]
   Genes: SLC15A1 or SLC15A2 Closed in the default model.

2986. Transport of HisArgCys, Extracellular
   H+ [extracellular] + Histidyl-Arginyl-Cysteine [extracellular] → H+ [cytosol] + Histidyl-Arginyl-Cysteine [cytosol]
   Genes: SLC15A1 or SLC15A2 Closed in the default model.

2987. Transport of HisArgSer, Extracellular
   H+ [extracellular] + Histidyl-Arginyl-Serine [extracellular] → H+ [cytosol] + Histidyl-Arginyl-Serine [cytosol]
   Genes: SLC15A1 or SLC15A2 Closed in the default model.

2988. Transport of HisAsp, Extracellular
   H+ [extracellular] + Histidyl-Aspartate [extracellular] → H+ [cytosol] + Histidyl-Aspartate [cytosol]
   Genes: SLC15A1 or SLC15A2 Closed in the default model.

2989. Transport of HisCysCys, Extracellular
   H+ [extracellular] + Histidyl-Cystyl-Cysteine [extracellular] → H+ [cytosol] + Histidyl-Cystyl-Cysteine [cytosol]
   Genes: SLC15A1 or SLC15A2 Closed in the default model.

2990. Transport of HisGlnAla, Extracellular
   H+ [extracellular] + Histidyl-Glutaminyl-Alanine [extracellular] → H+ [cytosol] + Histidyl-Glutaminyl-Alanine [cytosol]
   Genes: SLC15A1 or SLC15A2 Closed in the default model.

2991. Transport of HisGlu, Extracellular
   H+ [extracellular] + Histidyl-Glutamate [extracellular] → H+ [cytosol] + Histidyl-Glutamate [cytosol]
   Genes: SLC15A1 or SLC15A2 Closed in the default model.

2992. Transport of HisGluGln, Extracellular
   H+ [extracellular] + Histidyl-Glutamyl-Glutamine [extracellular] → H+ [cytosol] + Histidyl-Glutamyl-Glutamine [cytosol]
   Genes: SLC15A1 or SLC15A2 Closed in the default model.

2993. Transport of HisGlyLys, Extracellular
   H+ [extracellular] + Histidyl-Lysyl-Lysine [extracellular] → H+ [cytosol] + Histidyl-Lysyl-Lysine [cytosol]
   Genes: SLC15A1 or SLC15A2 Closed in the default model.

2994. Transport of HisHisLys, Extracellular
   H+ [extracellular] + Histidyl-Histidyl-Lysine [extracellular] → H+ [cytosol] + Histidyl-Histidyl-Lysine [cytosol]
   Genes: SLC15A1 or SLC15A2 Closed in the default model.

2995. Transport of HisLysAla, Extracellular
   H+ [extracellular] + Histidyl-Lysyl-Alanine [extracellular] → H+ [cytosol] + Histidyl-Lysyl-Alanine [cytosol]
   Genes: SLC15A1 or SLC15A2 Closed in the default model.

2996. Transport of HisLysGlu, Extracellular
   H+ [extracellular] + Histidyl-Lysyl-Glutamate [extracellular] → H+ [cytosol] + Histidyl-Lysyl-Glutamate [cytosol]
   Genes: SLC15A1 or SLC15A2 Closed in the default model.

2997. Transport of HisLysIle, Extracellular
   H+ [extracellular] + Histidyl-Lysyl-Isoleucine [extracellular] → H+ [cytosol] + Histidyl-Lysyl-Isoleucine [cytosol]
   Genes: SLC15A1 or SLC15A2 Closed in the default model.

2998. Transport of HisLysThr, Extracellular
   H+ [extracellular] + Histidyl-Lysyl-Threonine [extracellular] → H+ [cytosol] + Histidyl-Lysyl-Threonine [cytosol]
   Genes: SLC15A1 or SLC15A2 Closed in the default model.

2999. Transport of HisLysVal, Extracellular
   H+ [extracellular] + Histidyl-Lysyl-Valine [extracellular] → H+ [cytosol] + Histidyl-Lysyl-Valine [cytosol]
   Genes: SLC15A1 or SLC15A2 Closed in the default model.

3000. Transport of HisMet, Extracellular
   H+ [extracellular] + Histidyl-Methionine [extracellular] → H+ [cytosol] + Histidyl-Methionine [cytosol]
   Genes: SLC15A1 or SLC15A2 Closed in the default model.

3001. Transport of HisMetGln, Extracellular
   H+ [extracellular] + Histidyl-Methionyl-Glutamine [extracellular] → H+ [cytosol] + Histidyl-Methionyl-Glutamine [cytosol]
   Genes: SLC15A1 or SLC15A2 Closed in the default model.

3002. Transport of HisPheArg, Extracellular
   H+ [extracellular] + Histidyl-Phenylalanyl-Arginine [extracellular] → H+ [cytosol] + Histidyl-Phenylalanyl-Arginine [cytosol]
   Genes: SLC15A1 or SLC15A2 Closed in the default model.

3003. Transport of HisProLys, Extracellular
   H+ [extracellular] + Histidyl-Prolyl-Lysine [extracellular] → H+ [cytosol] + Histidyl-Prolyl-Lysine [cytosol]
   Genes: SLC15A1 or SLC15A2 Closed in the default model.

3004. Transport of HisTrpHis, Extracellular
   H+ [extracellular] + Histidyl-Tryptophanyl-Histidine [extracellular] → H+ [cytosol] + Histidyl-Tryptophanyl-Histidine [cytosol]
   Genes: SLC15A1 or SLC15A2 Closed in the default model.

3005. Transport of IleArgIle, Extracellular
   H+ [extracellular] + Isoleucyl-Arginyl-Isoleucine [extracellular] → H+ [cytosol] + Isoleucyl-Arginyl-Isoleucine [cytosol]
   Genes: SLC15A1 or SLC15A2 Closed in the default model.

3006. Transport of IleAsnHis, Extracellular
   H+ [extracellular] + Isoleucyl-Asparaginyl-Histidine [extracellular] → H+ [cytosol] + Isoleucyl-Asparaginyl-Histidine [cytosol]
   Genes: SLC15A1 or SLC15A2 Closed in the default model.

3007. Transport of IleAsp, Extracellular
   H+ [extracellular] + Isolecyl-Aspartate [extracellular] → H+ [cytosol] + Isolecyl-Aspartate [cytosol]
   Genes: SLC15A1 or SLC15A2 Closed in the default model.

3008. Transport of IleGlnGlu, Extracellular
   H+ [extracellular] + Isolecyl-Glutaminyl-Glutamate [extracellular] → H+ [cytosol] + Isolecyl-Glutaminyl-Glutamate [cytosol]
   Genes: SLC15A1 or SLC15A2 Closed in the default model.

3009. Transport of IleGlyArg, Extracellular
   H+ [extracellular] + Isolecyl-Glycyl-Arginine [extracellular] → H+ [cytosol] + Isolecyl-Glycyl-Arginine [cytosol]
   Genes: SLC15A1 or SLC15A2 Closed in the default model.

3010. Transport of IleProLys, Extracellular
   H+ [extracellular] + Isolecyl-Prolyl-Lysine [extracellular] → H+ [cytosol] + Isolecyl-Prolyl-Lysine [cytosol]
   Genes: SLC15A1 or SLC15A2 Closed in the default model.

3011. Transport of IleSerArg, Extracellular
   H+ [extracellular] + Isolecyl-Seryl-Arginine [extracellular] → H+ [cytosol] + Isolecyl-Seryl-Arginine [cytosol]
   Genes: SLC15A1 or SLC15A2 Closed in the default model.

Subsystem: Transport reactions